679197.3 (emmamglass/ProbioticsAndWomensHealth), a genome-scale metabolic model of Segniliparus rugosus ATCC BAA-974: subsystems with one or two reactions
The model file names no subsystems; reactions are grouped by the subsystem or pathway that their identifiers have in BiGG, VMH, KEGG or MetaCyc, so a group may be only a fragment of its pathway.
Identifiers like bvo:Pan97_49090 are KEGG genes, often of other species, which seem to stand in for this genome's matching genes.

N-Glycan biosynthesis
- GDP-mannose + Dolichyl phosphate + H+ <=> Dolichyl phosphate D-mannose + GDP in the cytosol. GDPmannose:dolichyl-phosphate O-beta-D-mannosyltransferase (EC 2.4.1.83), encoded by bvo:Pan97_49090 or nph:NP_4658A or oai:OLEAN_C32750 or rav:AAT18_13945.
- UDP-glucose + H+ + Dolichyl phosphate <=> Dolichyl beta-D-glucosyl phosphate + UDP in the cytosol. Dolichyl-phosphate beta-glucosyltransferase (EC 2.4.1.117), encoded by ppd:Ppro_2693.

Butirosin and neomycin biosynthesis
- NADPH + FMN + H+ <=> NADP + FMNH2 in the cytosol. FMN reductase (EC 1.5.1.-, 1.5.1.29, 1.5.1.38), encoded by rav:AAT18_25605 or amyb:BKN51_31515.

superpathway of seleno-compound metabolism
- Selenide + O-Acetyl-L-serine <=> Selenocysteine + Acetate in the cytosol. O3-Acetyl-L-serine acetate-lyase (adding hydrogen sulfide) (EC 2.5.1.47), encoded by tsm:ASU32_03590 or pfla:Pflav_073950 or srt:Srot_0302 or deu:DBW_0252.

molybdenum cofactor biosynthesis
- ATP + Molybdopterin <=> 5'-O-{[({[(5aR,8R,9aR)-2-amino-4-oxo-6-sulfanyl-7-sulfido-3,5,5a,8,9a,10-hexahydro-4H-pyrano[3,2-g]pteridin-8-yl]methoxy}phosphinato)oxy]phosphinato}adenosine + PPi in the cytosol. ATP:molybdopterin adenylyltransferase (EC 2.7.7.75), encoded by rpne:NCTC8284_03738 or toc:Toce_0276.
- Molybdate + H+ + 5'-O-{[({[(5aR,8R,9aR)-2-amino-4-oxo-6-sulfanyl-7-sulfido-3,5,5a,8,9a,10-hexahydro-4H-pyrano[3,2-g]pteridin-8-yl]methoxy}phosphinato)oxy]phosphinato}adenosine <=> Mo-molybdopterin + H2O + AMP in the cytosol. Adenylyl-Molybdopterin:Molybdate Molybdate Transferase (Amp-Forming) (EC 2.10.1.1), encoded by aai:AARI_04680 or iva:Isova_2221 or srt:Srot_0402 or srt:Srot_0507 or rul:UC8_57360 or lxl:KDY119_02433.

pyruvate fermentation to acetate and lactate I
- CoA + NAD + Pyruvate <=> Acetyl-CoA + NADH + CO2 in the cytosol. Pyruvate Dehydrogenase (EC 1.2.1.-, 1.2.1.M10, 1.2.4.1), encoded by cthm:CFE_2278 or srt:Srot_1984 or srt:Srot_2734.

superpathway of cytosolic glycolysis (plants), pyruvate dehydrogenase and TCA cycle
- 2-Oxoglutarate + NAD + CoA <=> Succinyl-CoA + NADH + CO2 in the cytosol. 2-Oxoglutarate dehydrogenase complex (EC 1.2.1.M9, 1.2.4.2, 1.8.1.4), encoded by cthm:CFE_2278 or gob:Gobs_4170 or srt:Srot_2097 or srt:Srot_1984.

Phenylpropanoid biosynthesis
- 5-Hydroxyferuloyl-CoA + S-Adenosyl-L-methionine <=> Sinapoyl-CoA + S-Adenosyl-homocysteine + H+ in the cytosol. S-Adenosyl-L-Methionine:Caffeoyl-Coa 3-O-Methyltransferase (EC 2.1.1.104), encoded by kit:CFP65_2063 or opr:Ocepr_0065 or mhd:Marky_1547.
- beta-D-Glucosyl-2-coumarinate + H2O <=> beta-D-Glucose + 2-Coumarinate in the cytosol. Beta-D-Glucosyl-2-Coumarinate Glucohydrolase (EC 3.2.1.21), encoded by srt:Srot_2981 or mfol:DXT68_14260.

Tropane, piperidine and pyridine alkaloid biosynthesis
- N-Methylputrescine + O2 => H2O2 + 1-Methylpyrrolinium + NH3 in the cytosol. Primary-Amine Oxidase (EC 1.4.3.21), encoded by mmar:MODMU_4206.
- Cadaverine + H2O + O2 => 5-Aminopentanal + NH3 + H2O2 in the cytosol. Primary-Amine Oxidase (EC 1.4.3.21), encoded by mmar:MODMU_4206.

Naphthalene degradation
- (2-Naphthyl)methanol + NAD <=> 2-Naphthaldehyde + NADH + H+ in the cytosol. Alcohol:Nad+ Oxidoreductase (EC 1.1.1.1), encoded by srt:Srot_0472 or ntm:BTDUT50_02400 or afs:AFR_08615.
- 1-Naphthalenemethanol + NAD <=> 1-Naphthaldehyde + NADH + H+ in the cytosol. 1-Hydroxymethylnaphthalene:Nad+ Oxidoreductase (EC 1.1.1.1), encoded by srt:Srot_0472 or ntm:BTDUT50_02400 or afs:AFR_08615.

Retinol metabolism
- Retinol + NAD <=> Retinal + NADH + H+ in the cytosol. Retinol Dehydrogenase (EC 1.1.1.1, 1.1.1.105), encoded by srt:Srot_0472 or ntm:BTDUT50_02400 or afs:AFR_08615 or dal:Dalk_4703 or axe:P40_21605.

methanol oxidation to carbon dioxide
- (1S,2R,3R,4S,5S,6R)-2,3,4,5,6-pentahydroxycyclohexyl 2-{[N-acetyl-S-(hydroxymethyl)-L-cysteinyl]amino}-2-deoxy-alpha-D-glucopyranoside + NAD <=> S-Formylmycothiol + NADH + H+ in the cytosol. S-(Hydroxymethyl)Mycothiol:Nad+ Oxidoreductase (EC 1.1.1.306), encoded by srt:Srot_0127.

Atrazine degradation
- Hydroxyatrazine + H2O + H+ <=> N-Isopropylammelide + Ethylamine in the cytosol. 4-(Ethylamino)-2-Hydroxy-6-(Isopropylamino)-1,3,5-Triazine Ethylaminohydrolase (EC 3.5.4.43, 3.5.99.3), encoded by abao:BEQ56_00965.
- 2-Chloro-4-hydroxy-6-amino-1,3,5-triazine + H2O <=> Cl- + Ammelide + H+ in the cytosol. 4-(Ethylamino)-2-Hydroxy-6-(Isopropylamino)-1,3,5-Triazine Ethylaminohydrolase (EC 3.5.99.3), encoded by abao:BEQ56_00965.

Biosynthesis of ansamycins
- ribose-5-phosphate + Aminofructose 6-phosphate <=> Iminoerythrose 4-phosphate + Sedoheptulose7-phosphate in the cytosol. 1-deoxy-1-imino-D-erythrose 4-phosphate synthase (EC 2.2.1.1), encoded by apv:Apar_0129 or srt:Srot_0467.
- N-demethyl-AP-3 + S-Adenosyl-L-methionine <=> C15003P3 + S-Adenosyl-homocysteine + H+ in the cytosol. S-adenosyl-L-methionine:N-demethylansamitocin-P-3 N-methyltransferase (EC 2.1.1.-), encoded by ami:Amir_3182 or apre:CNX65_16190.

Fluorobenzoate degradation
- 5-Fluoromuconolactone + H2O <=> F- + 2 H+ + Maleylacetate in the cytosol. 5-fluoromuconolactone lactonohydrolase (EC 3.1.1.45), encoded by srt:Srot_1684 or toy:FO059_02490 or srt:Srot_1013 or dpg:DESPIGER_0862.
- 4-Fluoromuconolactone + H2O <=> 2 H+ + F- + Maleylacetate in the cytosol. 4-fluoromuconolactone lactonohydrolase (EC 3.1.1.45), encoded by srt:Srot_1684 or toy:FO059_02490 or srt:Srot_1013 or dpg:DESPIGER_0862.

Toluene degradation
- 2-Chloro-5-methyl-cis-dienelactone + H2O <=> 2-Chloro-5-methylmaleylacetate + H+ in the cytosol. Dienelactone Hydrolase (EC 3.1.1.45), encoded by srt:Srot_1684 or toy:FO059_02490 or srt:Srot_1013 or dpg:DESPIGER_0862.
- 3-Chloro-2-methylmaleylacetate + H+ => 3-Chloro-2-methyldienelactone + H2O in the cytosol. Dienelactone Hydrolase (EC 3.1.1.45), encoded by srt:Srot_1684 or toy:FO059_02490 or srt:Srot_1013 or dpg:DESPIGER_0862.

Styrene degradation
- Acrylamide + H2O => Acrylate + NH3 in the cytosol. Acrylamidase (EC 3.5.1.4), encoded by gpo:GPOL_c29370 or mvq:MYVA_1393 or lagg:B0E33_10030 or sok:D0B54_08440 or srt:Srot_2723.
- 2-Hydroxy-6-oxoocta-2,4,7-trienoate + H2O => H+ + Acrylate + Oxopent-4-enoate in the cytosol. 2-Hydroxy-6-oxoocta-2,4,7-trienoate formylhydrolase (EC 3.7.1.9), encoded by rbd:ALSL_0879.

Tetracycline biosynthesis
- 6-Methylpretetramide + NADPH + O2 + H+ => 4-Hydroxy-6-methylpretetramide + H2O + NADP in the cytosol. 6-methylpretetramide,NADPH:oxygen oxidoreductase (4-hydroxylating) (EC 1.14.-.-, 1.14.13.232), encoded by spav:Spa2297_32735 or kau:B6264_18485.
- 18-Carbamoyl-3,5,7,9,11,13,15,17-octaoxo-octadecanoyl-[acp] + NADH + H+ <=> 18-Carbamoyl-9-hydroxy-3,5,7,11,13,15,17-octaoxo-octadecanoyl-[acp] + NAD in the cytosol. rxn07132 (EC 1.1.1.-), encoded by sco:SCO5086.

unsaturated, even numbered fatty acid beta-oxidation
- 3-Hydroxybutanoyl-CoA <=> H2O + Crotonyl-CoA in the cytosol. Atech2 (EC 4.2.1.119, 4.2.1.17, 4.2.1.55), encoded by srt:Srot_2824 or srt:Srot_0314 or srt:Srot_2079 or srt:Srot_2410 or dex:HWD60_13890 or noz:DMB37_11080 or goq:ACH46_04595.

beta-alanine biosynthesis II
- ATP + CoA + Propionate => PPi + AMP + H+ + Propionyl-CoA in the cytosol. Propionate--Coa Ligase (EC 6.2.1.1, 6.2.1.17), encoded by srt:Srot_1118 or lok:Loa_02491 or rch:RUM_09930 or llm:llmg_0627.

Lipoic acid metabolism
- Apoprotein + Octanoyl-ACP <=> Protein N6-(octanoyl)lysine + H+ + ACP in the cytosol. octanoyl-[acp]:protein N6-octanoyltransferase (EC 2.3.1.181), encoded by srt:Srot_2232.

Sphingolipid metabolism
- Ceramide + H2O <=> Sphingoid + Fatty acid in the cytosol. N-Acylsphingosine amidohydrolase (EC 3.5.1.23), encoded by nfr:ERS450000_03561.
- Digalactosylceramide + H2O <=> beta D-Galactose + Cerebroside in the cytosol. Digalactosylceramide galactohydrolase (EC 3.2.1.22), encoded by miz:BAB75_24635.

phenazine-1-carboxylate biosynthesis
- L-Glutamine + Chorismate <=> 2-amino-2-deoxyisochorismic acid + L-Glutamate in the cytosol. (2S)-2-Amino-4-Deoxychorismate:L-Glutamate Aminotransferase (EC 2.6.1.86), encoded by mche:BB28_01470 or mste:MSTE_00260.

cyanate degradation
- H+ + H2CO3 <=> H2O + CO2 in the cytosol. Carbonic acid hydro-lyase (EC 4.2.1.1), encoded by srt:Srot_0124 or srt:Srot_0126 or nad:NCTC11293_02192 or alg:AQULUS_11450.

Ether lipid metabolism
- Plasmenylethanolamine + H2O <=> 1-Alkenyl-2-acylglycerol + H+ + Phosphoethanolamine in the cytosol. Plasmenylethanolamine ethanolamine phosphohydrolase (EC 3.1.4.3), encoded by cmi:CMM_0504 or mab:MAB_0555 or srt:Srot_1710.

Polyketide sugar unit biosynthesis
- dTDP-4-oxo-6-deoxy-D-glucose => dTDP 1-ester with (6R)-5,6-dihydro-4-hydroxy-6-methyl-5-oxo-2H-pyran + H2O in the cytosol. rxn04290 (EC 4.2.1.-), encoded by ag:ABV49606.
- dTDP-4-oxo-6-deoxy-D-glucose => dTDP-3,4-dioxo-2,6-dideoxy-D-glucose + H2O in the cytosol. rxn06929 (EC 4.2.1.-, 4.2.1.159), encoded by ag:ABV49606.

enterobacterial common antigen biosynthesis
- UDP-N-acetylglucosamine + Undecaprenylphosphate <=> Undecaprenyl diphospho N-acetyl-glucosamine + UMP in the cytosol. Udp-N-Acetyl-D-Glucosamine:Undecaprenyl-Phosphate N-Acetyl-D-Glucosamine Phosphotransferase (EC 2.7.8.33), encoded by srt:Srot_0690.

sulfide oxidation III (persulfide dioxygenase)
- S-Sulfanylglutathione + H2O + O2 => GSH + H+ + Sulfite in the cytosol. S-sulfanylglutathione:oxygen oxidoreductase (EC 1.13.11.18), encoded by cbaa:SRAA_0536 or mpsy:CEK71_05820.

C5-Branched dibasic acid metabolism
- Itaconate + ATP + CoA <=> Itaconyl-CoA + ADP + Phosphate in the cytosol. Itaconate--CoA ligase (ADP-forming) (EC 6.2.1.5), encoded by srt:Srot_1497 or srt:Srot_1498.

Aminoacyl-tRNA biosynthesis
- Glu-tRNA(Gln) + H2O + ATP + L-Glutamine <=> Gln-tRNA(Gln) + ADP + Phosphate + L-Glutamate + H+ in the cytosol. Glu-Trna(Gln):L-Glutamine Amido-Ligase(Adp-Forming) (EC 6.3.5.7), encoded by srt:Srot_1135 or srt:Srot_1139 or srt:Srot_1134.
- Asn-tRNA(Asn) + ADP + Phosphate + L-Glutamate + 2 H+ <=> Asp-tRNA(Asn) + H2O + ATP + L-Glutamine in the cytosol. Asp-tRNA(Asn):L-glutamine amido-ligase (ADP-forming) (EC 6.3.5.6), encoded by srt:Srot_1135 or srt:Srot_1139 or srt:Srot_1134.

Carbon fixation pathways in prokaryotes
- NADP + Propionyl-CoA <=> NADPH + H+ + Acrylyl-CoA in the cytosol. Propanoyl-Coa:Nadp+ 2-Oxidoreductase, Nucleus (EC 1.3.1.-, 1.3.1.84), encoded by doe:DENOEST_2465 or niy:FQ775_13560.

Polycyclic aromatic hydrocarbon degradation
- Phthalate + NADH + O2 + H+ => Phthalate-4,5-cis-dihydrodiol + NAD in the cytosol. Phthalate,NADH:oxygen oxidoreductase (4,5-hydroxylating) (EC 1.14.12.7), encoded by pos:DT070_20430.

acetyl-CoA fermentation to butanoate II
- 3-Hydroxybutanoyl-CoA + NADP <=> NADPH + H+ + Acetoacetyl-CoA in the cytosol. (S)-3-Hydroxybutanoyl-CoA:NADP+ oxidoreductase (EC 1.1.1.157, 1.1.1.36), encoded by srt:Srot_1910.

Puromycin biosynthesis
- N6,N6,O-Trimethylpuromycin-5'-phosphate + Acetyl-CoA => N-Acetyl-N6,N6,O-tridemethylpuromycin-5'-phosphate + CoA + H+ in the cytosol. rxn03942 (EC 2.3.-.-), encoded by ag:AAA64928.

citrate lyase activation
- ATP + Dephospho-CoA <=> 2'-(5''-triphosphoribosyl)-3'-dephospho-CoA + Adenine in the cytosol. Atp:3'-Dephospho-Coa 5-Triphosphoribosyltransferase (EC 2.4.2.52, 2.7.8.25), encoded by auh:AWM75_07060.

Ethylbenzene degradation
- Benzoyl acetyl-CoA + CoA <=> Benzoyl-CoA + Acetyl-CoA in the cytosol. R05506 (EC 2.3.1.-, 2.3.1.16), encoded by srt:Srot_0479.

Phosphonate and phosphinate metabolism
- Demethylphosphinothricin + Acetyl-CoA <=> N-Adpt + CoA + H+ in the cytosol. acetyl-CoA:demethylphosphinothricin N-acetyltransferase (EC 2.3.1.-, 2.3.1.183), encoded by sxi:SXIM_43020.

Novobiocin biosynthesis
- 3-Dimethylallyl-4-hydroxyphenylpyruvate + O2 => 3-Dimethylallyl-4-hydroxymandelic acid + CO2 in the cytosol. rxn04579 (EC 1.13.11.83), encoded by ag:AAF67511.
- O2 + 3-Dimethylallyl-4-hydroxymandelic acid => 3-Dimethylallyl-4-hydroxybenzoate + H2O + CO2 in the cytosol. rxn07160 (EC 1.13.12.23), encoded by ag:AAF67511.

Glycosphingolipid biosynthesis - ganglio series
- GM2 + H2O <=> N-Acetyl-beta-D-galactosamine + GM3 in the cytosol. N-Acetyl-D-galactosaminyl-(N-acetylneuraminyl)-D-galactosyl-D- glucosylceramide N-acetylhexosaminohydrolase (EC 3.2.1.52), encoded by srt:Srot_1652.

L-lysine degradation VI
- 2-Oxoglutarate + L-Lysine <=> 2-Aminoadipate 6-semialdehyde + L-Glutamate in the cytosol. L-Lysine:2-oxoglutarate 6-aminotransferase (EC 2.6.1.36), encoded by srt:Srot_1934.

Inositol phosphate metabolism
- Inositol 1-phosphate + H2O => Phosphate + L-Inositol in the cytosol. 1D-myo-Inositol 1-phosphate phosphohydrolase (EC 3.1.3.25), encoded by srt:Srot_0963.
- Inositol 4-phosphate + H2O => Phosphate + L-Inositol in the cytosol. 1D-myo-Inositol 4-phosphate phosphohydrolase (EC 3.1.3.25), encoded by srt:Srot_0963.

Xylene degradation
- 2-Hydroxy-5-methyl-cis,cis-muconic semialdehyde + H2O => 2-Hydroxy-cis-hex-2,4-dienoate + Formate + H+ in the cytosol. 2-Hydroxy-5-methyl-cis,cis-muconic-semialdehyde formylhydrolase (EC 3.7.1.9), encoded by rbd:ALSL_0879.
- 2-Hydroxy-5-methyl-cis,cis-muconate <=> 2-Oxo-5-methyl-cis-muconate in the cytosol. 2-Hydroxy-5-Methyl-Cis,Cis-Muconate 2-Oxo-5-Methyl-Cis-Muconate Isomerase (EC 5.3.2.-), encoded by srt:Srot_2215.

L-methionine biosynthesis IV (archaea)
- 2 Reduced-ferredoxins + 3 H+ + H2S + L-Aspartate4-semialdehyde <=> 2 Oxidized-ferredoxins + H2O + Homocysteine in the cytosol. rxn41427_c (EC 2.8.1.m), no gene assigned.

nitrite-dependent anaerobic methane oxidation
- 2 NO <=> O2 + N2 in the cytosol. R09996, no gene assigned.

capsaicin biosynthesis
- Isobutyryl-CoA + 3 H2O + H+ + 2 Malonyl-acyl-carrierprotein- <=> (E)-8-methyl-6-nonenoate + 4 O2 + CoA + 2 ACP in the cytosol. RXN-8926, no gene assigned.
- 9 NADPH + 8 H+ + Isobutyryl-CoA + 2 Malonyl-acyl-carrierprotein- <=> 5 H2O + 9 NADP + CoA + 2 ACP + (E)-8-methyl-6-nonenoate in the cytosol. rxn41088_c, no gene assigned.

L-lysine biosynthesis I
- Pyruvate + L-Aspartate4-semialdehyde => 2 H2O + H+ + Dihydrodipicolinate in the cytosol. Dihydrodipicolinic Acid Synthase (EC 4.2.1.52), no gene assigned.

nitrogen fixation II (flavodoxin)
- 6 Reduced-flavodoxins + H2O + ATP + 7 H+ + N2 <=> 6 Oxidized-flavodoxins + ADP + Phosphate + 2 NH3 in the cytosol. Reduced Flavodoxin:Dinitrogen Oxidoreductase (Atp-Hydrolysing) (EC 1.19.6.1), no gene assigned.

iron reduction and absorption
- 2 Fe2+ [extracellular] <=> 2 Fe2+ [cytosol]. RXN-9458.ce, no gene assigned.

1,3-propanediol biosynthesis (engineered)
- D-Glucose [extracellular] + H+ [extracellular] <=> D-Glucose [cytosol] + H+ [cytosol]. D-glucose transport in via proton symport, no gene assigned.

archaetidylserine and archaetidylethanolamine biosynthesis
- (2S)-2,3-bis{[(3R,7R,11R)-3,7,11,15-tetramethylhexadecyl]oxy}propyl phosphate + 8 NAD(P)+ <=> 2,3-Bis-O-(geranylgeranyl)glycerol 1-phosphate + 8 H+ + 8 NADH-P-OR-NOP in the cytosol. rxn46348_c (EC 1.3.1.101), no gene assigned.
- 16 Oxidized-ferredoxins + (2S)-2,3-bis{[(3R,7R,11R)-3,7,11,15-tetramethylhexadecyl]oxy}propyl phosphate <=> 16 H+ + 2,3-Bis-O-(geranylgeranyl)glycerol 1-phosphate + 16 Reduced-ferredoxins in the cytosol. rxn45744_c, no gene assigned.